Pyruvate metabolism in Campylobacter jejuni subsp jejuni 6399
Subsystem of AGORA2 Campylobacter jejuni subsp jejuni 6399, a genome-scale metabolic model of Campylobacter jejuni subsp jejuni 6399, version 2.01. It holds 14 reactions and 20 genes.

- Aminoacetaldehyde + H2O + NAD+ <=> Glycine + 2 H+ + NADH in the cytosol. aldehyde dehydrogenase (aminoacetaldehyde, nad[c]) (EC 1.2.1.3), encoded by WP_002864165.1 or WP_002864164.1.
- Acetyl-CoA + Carboxybiotin-carboxyl-carrier protein => Holocarboxylase (biotin covalent bound to Lys residue of apoC) + Malonyl-CoA in the cytosol. Acetyl-CoA:carbon-dioxide ligase (ADP-forming) (EC 6.4.1.2), encoded by CJMHH3_RS04780 and CJMHH3_RS04650.
- Acetate + ATP <=> Acetyl phosphate + ADP in the cytosol. acetate kinase (EC 2.7.2.1), encoded by WP_010891878.1 or CJMHH3_RS06215.
- Acetyl-CoA + phosphate <=> Acetyl phosphate + CoA in the cytosol. phosphotransacetylase (EC 2.3.1.8), encoded by WP_019108691.1 or CJMHH3_RS06210.
- (R)-Acetoin <=> (S)-Acetoin in the cytosol. (R)-Acetoin racemase, encoded by WP_002858571.1 or CJMHH3_RS04620.
- D-Glyceraldehyde + H+ + NADH <=> Glycerol + NAD+ in the cytosol. alcohol dehydrogenase (glycerol) (EC 1.1.1.1), encoded by CJMHH3_RS01225 or WP_002864264.1.
- H2O + (S)-lactaldehyde + NAD+ => 2 H+ + L-lactate + NADH in the cytosol. Lactaldehyde Dehydrogenase (EC 1.2.1.22), encoded by CJMHH3_RS04400 or CJMHH3_RS09200.
- 2 Ferricytochrome c + L-lactate => 2 Ferrocytochrome C + 2 H+ + Pyruvate in the cytosol. L-Lactate dehydrogenase, irreversible, encoded by CJMHH3_RS03140 or WP_019108890.1.
- 2-Oxobutanoate + H+ + Pyruvate => (S)-2-Aceto-2-hydroxybutanoate + CO2 in the cytosol. 2-aceto-2-hydroxybutanoate synthase (EC 2.2.1.6), encoded by WP_002852093.1.
- D-lactate + NAD+ <=> H+ + NADH + Pyruvate in the cytosol. D-Lactate Dehydrogenase (EC 1.1.1.28), no gene assigned.
- Acetyl-CoA + CO2 + Reduced ferredoxin <=> CoA + Oxidized ferredoxin + H+ + Pyruvate in the cytosol. Pyruvate-flavodoxin oxidoreductase (EC 1.2.7.-) (EC 1.2.7.1), encoded by CJMHH3_RS00870 or WP_002851382.1.
- L-lactate + Ubiquinone-8 => Pyruvate + Ubiquinol-8 in the cytosol. L-Lactate dehydrogenase (ubiquinone) (EC 1.1.2.3), encoded by WP_019108890.1 or CJMHH3_RS03140.
- L-lactate + Menaquinone 8 => Menaquinol 8 + Pyruvate in the cytosol. L-Lactate dehydrogenase (menaquinone) (EC 1.1.2.3), encoded by WP_019108890.1 or CJMHH3_RS03140.
- L-malate + NADP+ => CO2 + NADPH + Pyruvate in the cytosol. Malic Enzyme (NADP) (EC 1.1.1.40), encoded by CJMHH3_RS03750.

Genes: WP_002864165.1, WP_002864164.1, CJMHH3_RS04780, CJMHH3_RS04650, WP_002852093.1, WP_010891878.1, CJMHH3_RS06215, WP_002858571.1, CJMHH3_RS04620, CJMHH3_RS01225, WP_002864264.1, CJMHH3_RS04400, CJMHH3_RS09200, CJMHH3_RS03140, WP_019108890.1, CJMHH3_RS03750, CJMHH3_RS00870, WP_002851382.1, WP_019108691.1, CJMHH3_RS06210